blankName (saracardoso/Metabolic_Models): Glycosphingolipid biosynthesis-ganglio series
Organism: Homo sapiens
32 reactions and 24 genes.

reaction | equation | compartment | EC | gene rule | PMID
MAR00815 | LacCer pool + UDP-N-acetyl-D-galactosamine -> GA2 + H+ + UDP | cytosol | 2.4.1.92 | B4GALNT1 | -
MAR00816 | GA2 + UDP-galactose -> GA1 + H+ + UDP | cytosol | 2.4.1.62 | B3GALT4 | -
MAR00817 | CMP-N-acetylneuraminate + GA1 -> CMP + GM1b + H+ | cytosol | 2.4.99.4 | ST3GAL1 or ST3GAL4 or ST3GAL2 | - Closed in the default model.
MAR00822 | CMP-N-acetylneuraminate + GM1b -> CMP + GD1c + H+ | cytosol | 2.4.99.- | ST8SIA5 | - Closed in the default model.
MAR00823 | CMP-N-acetylneuraminate + GM1b -> CMP + GD1a + H+ | cytosol | 2.4.99.-, 2.4.99.7 | ST6GALNAC5 or ST6GALNAC4 or ST6GALNAC6 or ST6GALNAC3 | - Closed in the default model.
MAR00838 | GD1a + H2O -> GM1 + N-acetylneuraminate | cytosol | 3.2.1.18 | NEU2 or NEU3 or NEU4 or NEU1 | - Closed in the default model.
MAR00830 | GM1 + H2O -> galactose + GM2 | cytosol | 3.2.1.23 | LCT and GLB1L and GLB1 and TMPPE | -
MAR00828 | GM2 + H2O -> GM3 + N-acetylgalactosamine | cytosol | 3.2.1.52 | HEXB or HEXD or HEXA | - Closed in the default model.
MAR00825 | GM3 + H2O -> LacCer pool + N-acetylneuraminate | cytosol | 3.2.1.18 | NEU2 or NEU3 or NEU4 or NEU1 | - Closed in the default model.
MAR00824 | CMP-N-acetylneuraminate + LacCer pool -> CMP + GM3 + H+ | cytosol | 2.4.99.9 | ST3GAL5 | -
MAR00827 | GM3 + UDP-N-acetyl-D-galactosamine -> GM2 + H+ + UDP | cytosol | 2.4.1.92 | B4GALNT1 | - Closed in the default model.
MAR00829 | GM2 + UDP-galactose -> GM1 + H+ + UDP | cytosol | 2.4.1.62 | B3GALT4 | - Closed in the default model.
MAR00837 | CMP-N-acetylneuraminate + GM1 -> CMP + GD1a + H+ | cytosol | 2.4.99.4 | ST3GAL1 or ST3GAL4 or ST3GAL2 | -
MAR00839 | CMP-N-acetylneuraminate + GD1a -> CMP + GT1a + H+ | cytosol | 2.4.99.- | ST8SIA5 | - Closed in the default model.
MAR00854 | CMP-N-acetylneuraminate + GT1a -> CMP + GQ1b + H+ | cytosol | 2.4.99.8 | ST8SIA1 | -
MAR00847 | GQ1b + H2O -> GT1b + N-acetylneuraminate | cytosol | 3.2.1.18 | NEU2 or NEU3 or NEU4 or NEU1 | -
MAR00845 | GT1b + H2O -> GD1b + N-acetylneuraminate | cytosol | 3.2.1.18 | NEU2 or NEU3 or NEU4 or NEU1 | -
MAR00844 | CMP-N-acetylneuraminate + GD1b -> CMP + GT1b + H+ | cytosol | 2.4.99.4 | ST3GAL1 or ST3GAL4 or ST3GAL2 | - Closed in the default model.
MAR00846 | CMP-N-acetylneuraminate + GT1b -> CMP + GQ1b + H+ | cytosol | 2.4.99.- | ST8SIA5 | - Closed in the default model.
MAR00848 | CMP-N-acetylneuraminate + GT1b -> CMP + GQ1balpha + H+ | cytosol | 2.4.99.- | ST6GALNAC6 | - Closed in the default model.
MAR00853 | CMP-N-acetylneuraminate + GD1a -> CMP + GT1b + H+ | cytosol | 2.4.99.8 | ST8SIA1 | -
MAR00852 | CMP-N-acetylneuraminate + GM1 -> CMP + GD1b + H+ | cytosol | 2.4.99.8 | ST8SIA1 | -
MAR00850 | GM2 + H2O -> GA2 + N-acetylneuraminate | cytosol | 3.2.1.18 | NEU2 or NEU3 or NEU4 or NEU1 | - Closed in the default model.
MAR00821 | GA2 + H2O -> LacCer pool + N-acetylgalactosamine | cytosol | 3.2.1.52 | HEXB or HEXD or HEXA | - Closed in the default model.
MAR00849 | CMP-N-acetylneuraminate + GA2 -> CMP + GM2 + H+ | cytosol | 2.4.99.9 | ST6GALNAC2 or ST3GAL5 | - Closed in the default model.
MAR00851 | CMP-N-acetylneuraminate + GM2 -> CMP + GD2 + H+ | cytosol | 2.4.99.8 | ST8SIA1 | -
MAR00843 | GD2 + UDP-galactose -> GD1b + H+ + UDP | cytosol | 2.4.1.62 | B3GALT4 | -
MAR00841 | CMP-N-acetylneuraminate + GM3 -> CMP + GD3 + H+ | cytosol | 2.4.99.8 | ST8SIA1 | -
MAR00842 | GD3 + UDP-N-acetyl-D-galactosamine -> GD2 + H+ + UDP | cytosol | 2.4.1.92 | B4GALNT1 | - Closed in the default model.
MAR00855 | CMP-N-acetylneuraminate + GD3 -> CMP + GT3 + H+ | cytosol | 2.4.99.8, 2.4.99.- | ST8SIA5 or ST8SIA1 | -
MAR00819 | GA1 + H2O -> GA2 + galactose | cytosol | 3.2.1.23 | LCT and GLB1L and GLB1 and TMPPE | -
MAR00820 | CMP-N-acetylneuraminate + GA1 -> CMP + GM1 + H+ | cytosol | 2.4.99.9 | ST3GAL5 | -

Genes: B4GALNT1, B3GALT4, ST3GAL1, ST3GAL4, ST3GAL2, LCT, GLB1L, GLB1, TMPPE, ST3GAL5, HEXB, HEXD, HEXA, ST8SIA5, ST6GALNAC5, ST6GALNAC4, ST6GALNAC6, ST6GALNAC3, NEU2, NEU3, NEU4, NEU1, ST8SIA1, ST6GALNAC2